Glycine, serine, alanine, and threonine metabolism in Bifidobacterium dentium JCM 1195 DSM 20436
Subsystem of AGORA2 Bifidobacterium dentium JCM 1195 DSM 20436, a genome-scale metabolic model of Bifidobacterium dentium JCM 1195 DSM 20436, version 2.01. It holds 14 reactions and 16 genes.

1. aspartate kinase, irreversible
   L-aspartate + ATP -> 4-Phospho-L-aspartate + ADP  (cytosol)
   Genes: BBDE_RS01105 or BBDE_RS01110

2. aspartate-semialdehyde dehydrogenase, EC 1.2.1.11
   L-Aspartate 4-semialdehyde + Nicotinamide adenine dinucleotide phosphate + hydrogenphosphate <-> 4-Phospho-L-aspartate + proton + Nicotinamide adenine dinucleotide phosphate - reduced  (cytosol)
   Genes: asd [BBDE_RS01115]

3. glycine cleavage complex, EC 2.1.2.10
   S-Aminomethyldihydrolipoylprotein + 5,6,7,8-Tetrahydrofolate -> Dihydrolipolprotein + 5,10-Methylenetetrahydrofolate + Ammonium  (cytosol)
   Genes: unknown gene and gcvH [BBDE_RS08695]

4. glycine-cleavage complex, EC 1.8.1.4
   Dihydrolipolprotein + Nicotinamide adenine dinucleotide -> proton + Lipoylprotein + Nicotinamide adenine dinucleotide - reduced  (cytosol)
   Genes: (gcvH [BBDE_RS08695] and unknown genes and gcvH [BBDE_RS08695] and unknown gene)

5. Glycine Hydroxymethyltransferase, Reversible, EC 2.1.2.1
   L-serine + 5,6,7,8-Tetrahydrofolate <-> Glycine + Water + 5,10-Methylenetetrahydrofolate  (cytosol)
   Genes: glyA [BBDE_RS06150]

6. homoserine dehydrogenase (NADH), EC 1.1.1.3
   L-homoserine + Nicotinamide adenine dinucleotide <-> L-Aspartate 4-semialdehyde + proton + Nicotinamide adenine dinucleotide - reduced  (cytosol)
   Genes: BBDE_RS09225

7. homoserine dehydrogenase (NADPH), EC 1.1.1.3
   L-homoserine + Nicotinamide adenine dinucleotide phosphate <-> L-Aspartate 4-semialdehyde + proton + Nicotinamide adenine dinucleotide phosphate - reduced  (cytosol)
   Genes: BBDE_RS09225

8. homoserine kinase, EC 2.7.1.39
   ATP + L-homoserine -> ADP + proton + O-phosphonato-L-homoserine(2-)  (cytosol)
   Genes: BBDE_RS02410 or thrB [BBDE_RS09220]

9. Threonine Synthase, EC 4.2.3.1
   Water + O-phosphonato-L-homoserine(2-) -> hydrogenphosphate + L-threonine  (cytosol)
   Genes: thrC [BBDE_RS06155]

10. Threonine aldolase
   L-threonine -> Acetaldehyde + Glycine  (cytosol)
   Genes: BBDE_RS03555

11. L-Threonine Deaminase, EC 4.3.1.19
   L-threonine -> 2-Oxobutanoate + Ammonium  (cytosol)
   Genes: ilvA [BBDE_RS10605]

12. 3-Phospho-D-glycerateNAD+ 2-oxidoreductase, EC 1.1.1.95
   3-Phospho-D-glycerate + Nicotinamide adenine dinucleotide <-> 3-phosphonatooxypyruvate(3-) + proton + Nicotinamide adenine dinucleotide - reduced  (cytosol)
   Genes: BBDE_RS02030 or BBDE_RS06545 or serA [BBDE_RS07475]

13. Phosphoserine Transaminase, EC 2.6.1.52
   3-phosphonatooxypyruvate(3-) + L-glutamate -> 2-Oxoglutarate + O-Phospho-L-serine  (cytosol)
   Genes: serC [BBDE_RS02540]

14. Phosphoserine Phosphatase (L-Serine), EC 3.1.3.3
   Water + O-Phospho-L-serine -> hydrogenphosphate + L-serine  (cytosol)
   Genes: serB [BBDE_RS03660]

Genes: asd, BBDE_RS01105, BBDE_RS01110, gcvH, glyA, BBDE_RS09225, BBDE_RS02410, thrB, BBDE_RS02030, BBDE_RS06545, serA, serC, serB, BBDE_RS03555, ilvA, thrC